A KEGG organism pathway
Organism: Mycobacterium tuberculosis EAI5 (Prokaryotes > Bacteria > Actinomycetota > Mycobacterium)
Genes are placed on KEGG's reference pathway by orthology. The organism may not use every step.

Reaction sequence 1:
(1) Acetyl-CoA + Oxaloacetate <=> Citrate. Citrate + CoA <=> Acetyl-CoA + H2O + Oxaloacetate (R00351, EC 2.3.3.1). Catalysed by citrate synthase: M943_04645, gltA (M943_04685), M943_05930.
(2) Citrate <=> cis-Aconitate. Citrate <=> cis-Aconitate + H2O (R01325, EC 4.2.1.3). Catalysed by aconitate hydratase: M943_07735.
(3) cis-Aconitate <=> Isocitrate. Isocitrate <=> cis-Aconitate + H2O (R01900, EC 4.2.1.3). Catalysed by aconitate hydratase: M943_07735.
(4) Isocitrate => Glyoxylate. Isocitrate <=> Succinate + Glyoxylate (R00479, EC 4.1.3.1). Catalysed by isocitrate/methylisocitrate lyase: M943_02420, M943_09955.
(5) Acetyl-CoA + Glyoxylate <=> (S)-Malate. (S)-Malate + CoA <=> Acetyl-CoA + H2O + Glyoxylate (R00472, EC 2.3.3.9). Catalysed by malate synthase: M943_09545.
(6) (S)-Malate <=> Oxaloacetate. (S)-Malate + NAD+ <=> Oxaloacetate + NADH + H+ (R00342, EC 1.1.1.37). Catalysed by malate dehydrogenase: M943_06485.

Reaction sequence 2:
(1) Propanoyl-CoA => (S)-Methylmalonyl-CoA. ATP + Propanoyl-CoA + HCO3- <=> ADP + Orthophosphate + (S)-Methylmalonyl-CoA (R01859, EC 6.4.1.3). Catalysed by acetyl-CoA/propionyl-CoA/long-chain acyl-CoA carboxylase, biotin carboxylase, biotin carboxyl carrier protein: M943_16975; acetyl-CoA/propionyl-CoA carboxylase carboxyl transferase subunit: M943_11640; propionyl-CoA/long-chain acyl-CoA carboxylase carboxyl transferase subunit: M943_16950; acyl-CoA carboxylase epsilon subunit: M943_16955.
(2) (S)-Methylmalonyl-CoA => (R)-Methylmalonyl-CoA. (R)-Methylmalonyl-CoA <=> (S)-Methylmalonyl-CoA (R02765, EC 5.1.99.1). Catalysed by methylmalonyl-CoA/ethylmalonyl-CoA epimerase: M943_06935.
(3) (R)-Methylmalonyl-CoA <=> Succinyl-CoA (R00833, EC 5.4.99.2). Catalysed by methylmalonyl-CoA mutase: M943_07825, M943_07830.

Further reactions:
Acetyl-CoA => Acetoacetyl-CoA. 2 Acetyl-CoA <=> CoA + Acetoacetyl-CoA (R00238, EC 2.3.1.16, 2.3.1.9). Catalysed by acetyl-CoA C-acetyltransferase: M943_05660, M943_09700, M943_18115, M943_04785, M943_18230, M943_18280, M943_01295, M943_06940, M943_04500.
(2S)-Ethylmalonyl-CoA <=> (2R)-Ethylmalonyl-CoA (R09979, EC 5.1.99.1). Catalysed by methylmalonyl-CoA/ethylmalonyl-CoA epimerase: M943_06935.
Glycolate + Oxygen <=> Glyoxylate + Hydrogen peroxide (R00475, EC 1.1.3.15). Catalysed by glycolate dehydrogenase FAD-linked subunit: M943_06570, M943_11780.
Glycine => L-Serine. 5,10-Methylenetetrahydrofolate + Glycine + H2O <=> Tetrahydrofolate + L-Serine (R00945, EC 2.1.2.1). Catalysed by glycine hydroxymethyltransferase: M943_00395, M943_05765.
Glycine => Ammonia. Glycine + Tetrahydrofolate + NAD+ <=> 5,10-Methylenetetrahydrofolate + Ammonia + CO2 + NADH + H+ (R01221, EC 1.4.1.27). Catalysed by glycine cleavage system P protein (glycine dehydrogenase): M943_09520; dihydrolipoyl dehydrogenase: M943_02395; glycine cleavage system T protein (aminomethyltransferase): M943_11440; glycine cleavage system H protein: M943_09495.
Oxalyl-CoA => Formyl-CoA. Oxalyl-CoA <=> Formyl-CoA + CO2 (R01908, EC 4.1.1.8). Catalysed by oxalyl-CoA decarboxylase: M943_00655.
2-Oxoglutarate + Glyoxylate => 2-Hydroxy-3-oxoadipate. 2-Hydroxy-3-oxoadipate + CO2 <=> 2-Oxoglutarate + Glyoxylate (R00474, EC 2.2.1.5). Catalysed by multifunctional 2-oxoglutarate metabolism enzyme: kgd (M943_06525).
Glycolate => Glyoxylate. Glycolate + Acceptor <=> Glyoxylate + Reduced acceptor (R00476, EC 1.1.99.14). Catalysed by glycolate dehydrogenase FAD-linked subunit: M943_06570, M943_11780.
L-Glutamate => L-Glutamine. ATP + L-Glutamate + Ammonia <=> ADP + Orthophosphate + L-Glutamine (R00253, EC 6.3.1.2). Catalysed by glutamine synthetase: M943_09755, M943_14760, M943_11490, M943_11500.
D-Glycerate => 2-Phospho-D-glycerate. D-Glycerate + ATP <=> 2-Phospho-D-glycerate + ADP (R08572, EC 2.7.1.165). Catalysed by glycerate 2-kinase: M943_11410.
Acetate => Acetyl-CoA. ATP + Acetate + CoA <=> AMP + Diphosphate + Acetyl-CoA (R00235, EC 6.2.1.1). Catalysed by acetyl-CoA synthetase: M943_18830.
N-Formylderivatives => Formate. 10-Formyltetrahydrofolate + H2O <=> Formate + Tetrahydrofolate (R00944, EC 3.5.1.10). Catalysed by formyltetrahydrofolate deformylase: M943_15265.

Other genes on the map:
M943_05105: acetyl-CoA carboxylase subunit alpha [K27596; EC 6.4.1.-]

Name of this pathway: Glyoxylate and dicarboxylate metabolism - Mycobacterium tuberculosis EAI5
KEGG pathway mtx00630
Class: Metabolism > Carbohydrate metabolism

Modules complete in this genome:
Glyoxylate cycle (M00012)
Propanoyl-CoA metabolism, propanoyl-CoA => succinyl-CoA (M00741)
Glycine cleavage system (M00621)
